Flavonoid, isoflavonoid, and polyphenol metabolism in Escherichia coli KTE183
Subsystem of AGORA2 Escherichia coli KTE183, a genome-scale metabolic model of Escherichia coli KTE183, version 2.01. It holds 23 reactions and 22 genes.

1. S-Adenosyl-L-methionine:zymosterol C-methyltransferase (AMZMT)
   S-Adenosyl-L-methionine + zymosterol ⇌ S-Adenosyl-L-homocysteine + Fecosterol + H+  (cytosol)
   Genes: A13C_RS14215 or WP_000816232.1

2. S-Adenosyl-L-methionine: Cycloartenol Methyltransferase (CARTNLMT)
   S-Adenosyl-L-methionine + Cycloartenol ⇌ 24-Methylenecycloartanol + S-Adenosyl-L-homocysteine + H+  (cytosol)
   Genes: WP_000816232.1 or A13C_RS14215

3. S-Adenosyl-L-methionine:cytochrome-c-L-lysine N6-methyltransferase (CCLYSMT)
   Protein N6,N6-dimethyl-L-lysine + S-Adenosyl-L-methionine ⇌ Protein N6,N6,N6-trimethyl-L-lysine + S-Adenosyl-L-homocysteine  (cytosol)
   Genes: A13C_RS17095

4. S-Adenosyl-L-methionine:calmodulin-L-lysine N6-methyltransferase (CLYSMT)
   S-Adenosyl-L-methionine + Calmodulin L-lysine ⇌ S-Adenosyl-L-homocysteine + Calmodulin N6-methyl-L-lysine + H+  (cytosol)
   Genes: A13C_RS17095

5. S-adenosyl-L-methionine:16-methoxy-2,3-dihydro-3-hydroxytabersonine N-methyltransferase (MDHHTMT)
   16-Methoxy-2,3-dihydro-3-hydroxytabersonine + S-Adenosyl-L-methionine ⇌ S-Adenosyl-L-homocysteine + Deacetoxyvindoline + H+  (cytosol)
   Genes: A13C_RS04775 or WP_000805459.1

6. S-Adenosyl-L-methionine:5,7,4-trihydroxyflavone 4-O-methyltransferase (SMTHFMT)
   S-Adenosyl-L-methionine + Apigenin ⇌ Acacetin + S-Adenosyl-L-homocysteine + H+  (cytosol)
   Genes: WP_000098896.1 or A13C_RS20245

7. hydroxycinnamoyl-CoA:anthocyanidin 3,5-diglucoside 5-O-glucoside-6-O-hydroxycinnamoyltransferase (HCCOAHCLT)
   Caffeoyl-CoA + Pelargonidin 3,5-di-beta-D-glucoside ⇌ CoA + H+ + Pelargonidin 3-glucoside 5-caffeoylglucoside  (cytosol)
   Genes: A13C_RS09190

8. hydroxycinnamoyl-CoA:anthocyanidin 3,5-diglucoside 5-O-glucoside-6-O-hydroxycinnamoyltransferase (HCCOAHCMLT)
   Caffeoyl-CoA + Delphinidin 3,5-diglucoside ⇌ CoA + Delphinidin 3-glucoside 5-caffoyl-glucoside + H+  (cytosol)
   Genes: A13C_RS09190

9. hydroxycinnamoyl-CoA:anthocyanidin 3,5-diglucoside 5-O-glucoside-6-O-hydroxycinnamoyltransferase (HCCOAHCT)
   4-coumaroyl-CoA(4-) + Pelargonidin 3,5-di-beta-D-glucoside ⇌ Pelargonidin 3-O-beta-D-glucoside 5-O-(6-coumaroyl-beta-D-glucoside) + CoA  (cytosol)
   Genes: A13C_RS09190

10. hydroxycinnamoyl-CoA:anthocyanidin 3,5-diglucoside 5-O-glucoside-6-O-hydroxycinnamoyltransferase (HCLCOAHCT)
   4-coumaroyl-CoA(4-) + Delphinidin 3,5-diglucoside ⇌ Delphinidin 3-O-beta-D-glucoside 5-O-(6-coumaroyl-beta-D-glucoside) + CoA  (cytosol)
   Genes: A13C_RS09190

11. hydroxycinnamoyl-CoA:anthocyanidin 3,5-diglucoside 5-O-glucoside-6-O-hydroxycinnamoyltransferase (HCMLCOAHCLT)
   Caffeoyl-CoA + Cyanin ⇌ Cyanidin 3-glucoside 5-caffeoylglucoside + CoA + H+  (cytosol)
   Genes: A13C_RS09190

12. hydroxycinnamoyl-CoA:anthocyanidin 3,5-diglucoside 5-O-glucoside-6-O-hydroxycinnamoyltransferase (HCMLCOAHCT)
   4-coumaroyl-CoA(4-) + Cyanin ⇌ Cyanidin 3-O-beta-D-glucoside 5-O-(6-coumaroyl-beta-D-glucoside) + CoA  (cytosol)
   Genes: A13C_RS09190

13. Kievitone-hydrate hydro-lyase (KVTNHHL)
   Kievitone hydrate ⇌ H2O + Kievitone  (cytosol)
   Genes: A13C_RS21745

14. 4-Methylumbelliferyl-acetate acylhydrolase (MBFRLAAH)
   4-Methylumbelliferyl acetate + H2O ⇌ Acetate + H+ + Hymecromone  (cytosol)
   Genes: A13C_RS02970 or WP_000801820.1

15. Malonyl-CoA:anthranilate N-malonyltransferase (MCOAMT)
   anthranilate + Malonyl-CoA ⇌ CoA + N-Malonylanthranilate  (cytosol)
   Genes: A13C_RS04625 or WP_001186656.1

16. (R)-mandelate:NAD+ 2-oxidoreductase (MNDLTOR)
   NAD+ + (R)-Mandelate ⇌ Benzoylformate + H+ + NADH  (cytosol)
   Genes: WP_000799949.1 or A13C_RS10675 or WP_001289178.1

17. quercetin:oxygen 2,3-oxidoreductase (decyclizing) (QRCTNOR)
   O2 + Quercetin ⇌ 2-Protocatechoylphloroglucinolcarboxylate + carbon monoxide  (cytosol)
   Genes: WP_000639817.1

18. (R)-(+)-Citronellal:NAD+ Oxidoreductase (RCTRNLOR)
   H2O + NAD+ + (R)-(+)-Citronellal ⇌ Citronellate + 2 H+ + NADH  (cytosol)
   Genes: A13C_RS10675 or WP_001289178.1 or WP_000799949.1

19. (S)-(-)-Citronellal:NAD+ Oxidoreductase (SCTRNLOR)
   H2O + NAD+ + (S)-3,7-Dimethyloct-6-enal ⇌ Citronellate + 2 H+ + NADH  (cytosol)
   Genes: WP_000799949.1 or A13C_RS10675 or WP_001289178.1

20. thiomorpholine-3-carboxylate:NADP+ 5,6-oxidoreductase (TMCOR)
   NADP+ + Thiomorpholine 3-carboxylate ⇌ 3,4-Dehydrothiomorpholine-3-carboxylate + H+ + NADPH  (cytosol)
   Genes: A13C_RS00700 or WP_001179443.1 or WP_001028095.1

21. thiomorpholine-3-carboxylate:NAD+ 5,6-oxidoreductase (TMRPNCOR)
   NAD+ + Thiomorpholine 3-carboxylate ⇌ 3,4-Dehydrothiomorpholine-3-carboxylate + H+ + NADH  (cytosol)
   Genes: WP_001028095.1 or WP_001179443.1 or A13C_RS00700

22. violaxanthin-neoxanthin isomerase (epoxide-opening) (VXNTHNNI)
   Violaxanthin ⇌ Neoxanthin  (cytosol)
   Genes: A13C_RS01615 or A13C_RS05475

23. violaxanthin-neoxanthin isomerase (epoxide-opening) (VXTHNNXI)
   9-cis-Neoxanthin ⇌ 9-cis-Violaxanthin  (cytosol)
   Genes: A13C_RS05475 or A13C_RS01615

Genes: A13C_RS14215, WP_000816232.1, A13C_RS17095, A13C_RS09190, A13C_RS21745, A13C_RS02970, WP_000801820.1, A13C_RS04625, WP_001186656.1, A13C_RS04775, WP_000805459.1, WP_000799949.1, A13C_RS10675, WP_001289178.1, WP_000639817.1, WP_000098896.1, A13C_RS20245, A13C_RS00700, WP_001179443.1, WP_001028095.1, A13C_RS01615, A13C_RS05475